Pathway: Cyanoamino acid metabolism - Klebsiella pneumoniae 30684/NJST258_2
KEGG pathway kps00460
Organism: Klebsiella pneumoniae 30684/NJST258_2 (Prokaryotes > Bacteria > Enterobacteria > Klebsiella)
Genes are placed on KEGG's reference pathway by orthology. The organism may not use every step.
Class: Metabolism > Metabolism of other amino acids

## Reactions
L-Aspartate => L-Asparagine. ATP + L-Aspartate + Ammonia <=> AMP + Diphosphate + L-Asparagine (R00483, EC 6.3.1.1). Catalysed by aspartate--ammonia ligase: KPNJ2_05414.
L-Asparagine => L-Aspartate. L-Asparagine + H2O <=> L-Aspartate + Ammonia (R00485, EC 3.5.1.1). Catalysed by L-asparaginase: KPNJ2_03301, KPNJ2_03353; L-asparaginase / beta-aspartyl-peptidase: KPNJ2_03704.
3-Cyano-L-alanine => gamma-Glutamyl-beta-cyanoalanine. 3-Cyano-L-alanine + L-Glutamate <=> gamma-Glutamyl-beta-cyanoalanine + H2O (R03970, EC 2.3.2.2). Catalysed by gamma-glutamyltranspeptidase / glutathione hydrolase: KPNJ2_00323.
3-Aminopropiononitrile => gamma-Glutamyl-beta-aminopropiononitrile. 3-Aminopropiononitrile + L-Glutamate <=> gamma-Glutamyl-beta-aminopropiononitrile + H2O (R03971, EC 2.3.2.2). Catalysed by gamma-glutamyltranspeptidase / glutathione hydrolase: KPNJ2_00323.
Dhurrin => (S)-4-Hydroxymandelonitrile. Dhurrin + H2O <=> (S)-4-Hydroxymandelonitrile + beta-D-Glucose (R10035, EC 3.2.1.21). Catalysed by beta-glucosidase: KPNJ2_01757.
Glycine <=> L-Serine. 5,10-Methylenetetrahydrofolate + Glycine + H2O <=> Tetrahydrofolate + L-Serine (R00945, EC 2.1.2.1). Catalysed by glycine hydroxymethyltransferase: KPNJ2_01429.
Prunasin => Mandelonitrile. Prunasin + H2O <=> Mandelonitrile + D-Glucose (R02558, EC 3.2.1.21). Catalysed by beta-glucosidase: KPNJ2_01757.
Amygdalin => Prunasin. Prunasin + D-Glucose <=> Amygdalin + H2O (R02985, EC 3.2.1.21). Catalysed by beta-glucosidase: KPNJ2_01757.
Lotaustralin => (2R)-2-Hydroxy-2-methylbutanenitrile. Lotaustralin + H2O <=> (2R)-2-Hydroxy-2-methylbutanenitrile + beta-D-Glucose (R10039, EC 3.2.1.21). Catalysed by beta-glucosidase: KPNJ2_01757.
Linamarin => Acetone cyanohydrin. Linamarin + H2O <=> Acetone cyanohydrin + beta-D-Glucose (R10040, EC 3.2.1.21). Catalysed by beta-glucosidase: KPNJ2_01757.
